One subsystem of AGORA2 Stenotrophomonas maltophilia R551 3, a genome-scale metabolic model of Stenotrophomonas maltophilia R551 3, version 2.01: 7 reactions and 5 genes.

1. N-Acetyl-D-galactosaminyl-(N-acetylneuraminyl)-D-galactosyl-D-glucosylceramide Hydrolase
   N-Acetyl-D-galactosaminyl-1,4-beta-N-acetylneuraminyl-2,3-alpha-D- galactosyl-1,4-beta-D-glucosylceramide + H2O <-> N-acetylneuraminate + GA2  (cytosol)
   Genes: WP_012509848.1 or SMAL_RS01730 or SMAL_RS12050

2. (N-Acetylneuraminyl)-D-galactosyl-D-glucosylceramide hydrolase
   beta-D-Galactosyl-1,4-beta-D-glucosylceramide + N-acetylneuraminate <-> alpha-N-acetylneuraminosyl-(2->3)-beta-D-galactosyl-(1->4)-beta-D-glucosylceramide(1-) + H2O  (cytosol)
   Genes: SMAL_RS01730 or SMAL_RS12050 or WP_012509848.1

3. Phosphatidate Phosphatase, EC 3.1.3.4
   ceramide 1-phosphate(2-) + H2O -> N-acylsphingosine + phosphate  (cytosol)
   Genes: WP_006386900.1

4. CMP-2-aminoethylphosphonate: N-Acylsphingosine 2-aminoethylphosphonate transferase
   CMP-2-aminoethylphosphonate + N-acylsphingosine <-> CMP + Ceramide ciliatine + 2 H+  (cytosol)
   Genes: WP_032973195.1

5. Phosphatidate Phosphatase, EC 3.1.3.4
   H2O + sphingosine 1-phosphate(1-) -> phosphate + sphingosine(1+)  (cytosol)
   Genes: WP_006386900.1

6. Sialidase, Cytosol (Neu2)
   N-acetylneuraminosyl-D-galactosyl-N-acetyl-D-galactosaminyl-(N-acetylneuraminosyl)-D-galactosyl-D-glucosylceramide dianion + H2O -> N-acetylneuraminate + ganglioside GM1  (cytosol)
   Genes: SMAL_RS01730 or SMAL_RS12050 or WP_012509848.1

7. 3-Sn-Phosphatidate Phosphohydrolase Sphingolipid Metabolism, EC 3.1.3.4
   H2O + (2S,3R)-2-azaniumyl-3-hydroxyoctadecyl phosphate -> phosphate + sphinganine(1+)  (cytosol)
   Genes: WP_006386900.1

Genes: WP_012509848.1, SMAL_RS01730, SMAL_RS12050, WP_032973195.1, WP_006386900.1

Subsystem: Sphingolipid metabolism